One subsystem of Lactobacillus salivarius strain An128 (Tjmoutinho/Lactobacillus), a genome-scale metabolic model of Ligilactobacillus salivarius: 6 reactions and 2 genes.
The model file names no subsystems; reactions are grouped by the subsystem or pathway that their identifiers have in BiGG, VMH, KEGG or MetaCyc, so a group may be only a fragment of its pathway.

1. (2S,3S)-3-hydroxy-2-methylbutanoyl-CoA:NAD+ oxidoreductase, EC 1.1.1.178, 1.1.1.35
   NAD + 2-methyl-3-hydroxy-butyryl-CoA <-> NADH + H+ + 2-Methylacetoacetyl-CoA  (cytosol)
   Genes: 1624__SBML_DOTMSBML_DOT__peg_._273 or 1624__SBML_DOTMSBML_DOT__peg_._273

2. L-Isoleucine:2-oxoglutarate aminotransferase, EC 2.6.1.42
   2-Oxoglutarate + L-Isoleucine <-> L-Glutamate + 3MOP  (cytosol)
   Genes: 1624__SBML_DOTMSBML_DOT__peg_._928

3. L-Valine:2-oxoglutarate aminotransferase, EC 2.6.1.42, 2.6.1.6
   2-Oxoglutarate + L-Valine <-> L-Glutamate + 3-Methyl-2-oxobutanoate  (cytosol)
   Genes: 1624__SBML_DOTMSBML_DOT__peg_._928

4. L-Leucine:2-oxoglutarate aminotransferase, EC 2.6.1.42, 2.6.1.6, 2.6.1.67
   2-Oxoglutarate + L-Leucine <-> L-Glutamate + 4MOP  (cytosol)
   Genes: 1624__SBML_DOTMSBML_DOT__peg_._928

5. (2S,3S)-3-Hydroxy-2-methylbutanoyl-CoA hydro-liase, EC 4.2.1.17
   2-methyl-3-hydroxy-butyryl-CoA -> H2O + Tiglyl-CoA  (cytosol)

6. acetyl-CoA:propanoyl-CoA 2-C-acetyltransferase, EC 2.3.1.16, 2.3.1.9
   Acetyl-CoA + Propionyl-CoA -> CoA + 2-Methylacetoacetyl-CoA  (cytosol)

Subsystem: Valine, leucine and isoleucine degradation